# Cardiolipin Biosynthesis CL(18:2(9Z,12Z)/20:5(5Z,8Z,11Z,14Z,17Z)/22:5(7Z,10Z,13Z,16Z,19Z)/22:6(4Z,7Z,10Z,13Z,16Z,19Z)) (SMP0218480)

Organism: Homo sapiens
Category: Metabolite Pathway / Metabolic

## Summary
Cardiolipin (CL) is an important component of the inner mitochondrial membrane where it constitutes about 20% of the total lipid composition. It is essential for the optimal function of numerous enzymes that are involved in mitochondrial energy metabolism (Wikipedia). Cardiolipin biosynthesis occurs mainly in the mitochondria, but there also exists an alternative synthesis route for CDP-diacylglycerol that takes place in the endoplasmic reticulum. This second route may supplement this pathway. All membrane-localized enzymes are coloured dark green in the image. First, dihydroxyacetone phosphate (or glycerone phosphate) from glycolysis is used by the cytosolic enzyme glycerol-3-phosphate dehydrogenase [NAD(+)] to synthesize sn-glycerol 3-phosphate. Second, the mitochondrial outer membrane enzyme glycerol-3-phosphate acyltransferase esterifies an acyl-group to the sn-1 position of sn-glycerol 3-phosphate to form 1-acyl-sn-glycerol 3-phosphate (lysophosphatidic acid or LPA). Third, the enzyme 1-acyl-sn-glycerol-3-phosphate acyltransferase converts LPA into phosphatidic acid (PA or 1,2-diacyl-sn-glycerol 3-phosphate) by esterifying an acyl-group to the sn-2 position of the glycerol backbone. PA is then transferred to the inner mitochondrial membrane to continue cardiolipin synthesis. Fourth, magnesium-dependent phosphatidate cytidylyltransferase catalyzes the conversion of PA into CDP-diacylglycerol. Fifth, CDP-diacylglycerol--glycerol-3-phosphate 3-phosphatidyltransferase synthesizes phosphatidylglycerophosphate (PGP). Sixth, phosphatidylglycerophosphatase and protein-tyrosine phosphatase dephosphorylates PGP to form phosphatidylglycerol (PG). Last, cardiolipin synthase catalyzes the synthesis of cardiolipin by transferring a phosphatidyl group from a second CDP-diacylglycerol to PG. It requires a divalent metal cation cofactor.

## References
PMID 16678169, PMID 21173190, PMID 22409430, PMID 18238778, PMID 16460752, PMID 24549054, PMID 7772607, PMID 14702039, PMID 17974005